Pyruvate metabolism in Bifidobacterium longum longum JCM 1217
Subsystem of AGORA2 Bifidobacterium longum longum JCM 1217, a genome-scale metabolic model of Bifidobacterium longum longum JCM 1217, version 2.01. It holds 13 reactions and 14 genes.

1. aldehyde dehydrogenase (aminoacetaldehyde, nad[c]), EC 1.2.1.3
   Aminoacetaldehyde + H2O + NAD+ ⇌ Glycine + 2 H+ + NADH  (cytosol)
   Genes: 565042.11.peg.509

2. acetaldehyde dehydrogenase (acetylating), EC 1.2.1.10
   Acetaldehyde + CoA + NAD+ ⇌ Acetyl-CoA + H+ + NADH  (cytosol)
   Genes: 565042.11.peg.1749

3. Acetyl-CoA:carbon-dioxide ligase (ADP-forming), EC 6.4.1.2
   Acetyl-CoA + Carboxybiotin-carboxyl-carrier protein → Holocarboxylase (biotin covalent bound to Lys residue of apoC) + Malonyl-CoA  (cytosol)
   Genes: 565042.11.peg.1799 and 565042.11.peg.1799

4. phosphotransacetylase, EC 2.3.1.8
   Acetyl-CoA + phosphate ⇌ Acetyl phosphate + CoA  (cytosol)
   Genes: 565042.11.peg.671

5. acetate kinase, EC 2.7.2.1
   Acetate + ATP ⇌ Acetyl phosphate + ADP  (cytosol)
   Genes: 565042.11.peg.670

6. acylphosphatase (2), EC 3.6.1.7
   Acetyl phosphate + H2O → Acetate + H+ + phosphate  (cytosol)
   Genes: 565042.11.peg.1356

7. 2-Oxogluterate synthase, EC 1.2.4.2, 1.8.1.4, 2.3.1.61
   CO2 + NADH + Succinyl-CoA → 2-Oxoglutarate + CoA + NAD+  (cytosol)
   Genes: 565042.11.peg.574

8. alcohol dehydrogenase (glycerol), EC 1.1.1.1
   D-Glyceraldehyde + H+ + NADH ⇌ Glycerol + NAD+  (cytosol)
   Genes: 565042.11.peg.846 or 565042.11.peg.1749

9. L-Lactate dehydrogenase, irreversible
   2 Ferricytochrome c + L-lactate → 2 Ferrocytochrome C + 2 H+ + Pyruvate  (cytosol)
   Genes: 565042.11.peg.1148 or 565042.11.peg.1341

10. pyruvate formate lyase, EC 2.3.1.54
   CoA + Pyruvate → Acetyl-CoA + Formate  (cytosol)
   Genes: 565042.11.peg.696 or 565042.11.peg.697

11. L-Lactate dehydrogenase (ubiquinone), EC 1.1.2.3
   L-lactate + Ubiquinone-8 → Pyruvate + Ubiquinol-8  (cytosol)
   Genes: 565042.11.peg.1148 or 565042.11.peg.1341

12. L-Lactate dehydrogenase (menaquinone), EC 1.1.2.3
   L-lactate + Menaquinone 8 → Menaquinol 8 + Pyruvate  (cytosol)
   Genes: 565042.11.peg.1148 or 565042.11.peg.1341

13. phosphoenolpyruvate carboxylase, reversible, EC 4.1.1.31
   H+ + Oxaloacetate + phosphate ⇌ CO2 + H2O + Phosphoenolpyruvate  (cytosol)
   Genes: 565042.11.peg.35 or 565042.11.peg.40